AGORA2 Vibrio mimicus VM223: Ubiquinone and other terpenoid-quinone biosynthesis
Organism: Vibrio mimicus VM223
24 reactions and 17 genes.

1. oxidoreductase (2OMMBOX), EC 1.14.13.-
   2-Octaprenyl-3-methyl-6-methoxy-1,4-benzoquinone + NADPH + O2 → H2O + NADP+ + 2-Octaprenyl-3-methyl-5-hydroxy-6-methoxy-1,4-benzoquinone  (cytosol)
   Genes: 675820.3.2123_16.peg

2. 3-demethylubiquinone-9 3-o-methyltransferase (DMQMT2), EC 2.1.1.64
   S-Adenosyl-L-methionine + 2-Octaprenyl-3-methyl-5-hydroxy-6-methoxy-1,4-benzoquinone ⇌ S-Adenosyl-L-homocysteine + Ubiquinone-8  (cytosol)
   Genes: 675820.3.2469_11.peg or 675820.3.2469_11.peg

3. S-adenosylmethione:2-demthylmenaquinone methyltransferase (menaquinone 8) (AMMQT8r)
   2-Demethylmenaquinone 8 + S-Adenosyl-L-methionine ⇌ S-Adenosyl-L-homocysteine + H+ + Menaquinone 8  (cytosol)
   Genes: 675820.3.179.peg

4. S-adenosylmethione:2-demthylmenaquinole methyltransferase (menaquinone 8) (AMMQLT8), EC 2.1.1.163
   2-Demethylmenaquinol 8 + S-Adenosyl-L-methionine → S-Adenosyl-L-homocysteine + H+ + Menaquinol 8  (cytosol)

5. Chorismate pyruvate lyase (CHRPL), EC 4.1.3.40
   chorismate → 4-hydroxybenzoate + Pyruvate  (cytosol)
   Genes: 675820.3.190_1.peg

6. Hydroxybenzoate octaprenyltransferase (HBZOPT), EC 2.5.1.39
   4-hydroxybenzoate + all-trans-Octaprenyl diphosphate → 3-Octaprenyl-4-hydroxybenzoate + Diphosphate  (cytosol)
   Genes: 675820.3.189_4.peg

7. Octaprenyl-hydroxybenzoate decarboxylase (OPHBDC), EC 4.1.1.-
   3-Octaprenyl-4-hydroxybenzoate + H+ → 2-Octaprenylphenol + CO2  (cytosol)
   Genes: 675820.3.414_6.peg

8. R04987 (NOPHMO), EC 1.14.13.-
   2-Octaprenylphenol + H+ + NADPH + O2 → 2-Octaprenyl-6-hydroxyphenol + H2O + NADP+  (cytosol)
   Genes: 675820.3.3643.peg

9. 2-octaprenyl-6-hydroxyphenol methylase (OHPHM), EC 2.1.1.222, 2.1.1.64
   2-Octaprenyl-6-hydroxyphenol + S-Adenosyl-L-methionine → 2-Octaprenyl-6-methoxyphenol + S-Adenosyl-L-homocysteine + H+  (cytosol)
   Genes: 675820.3.2469_11.peg or 675820.3.2469_11.peg

10. 2-octaprenyl-6-methoxyphenol hydroxylase (2OMPHH), EC 1.14.13.-
   2-Octaprenyl-6-methoxyphenol + O2 → 2-Octaprenyl-6-methoxy-1,4-benzoquinone + H2O  (cytosol)
   Genes: 675820.3.3644.peg

11. 2-octaprenyl-6-methoxyphenol hydroxylase (anaerobic) (OMPHHX3), EC 1.14.13.-
   2-Octaprenyl-6-methoxyphenol + 2 ATP + 3 H2O + NAD+ → 2-Octaprenyl-6-methoxy-1,4-benzoquinol + 2 ADP + 3 H+ + NADH + 2 phosphate  (cytosol)

12. 2-Octaprenyl-6-methoxy-benzoquinol methylase (OMBZLM), EC 2.1.1.201
   2-Octaprenyl-6-methoxy-1,4-benzoquinol + S-Adenosyl-L-methionine → 2-Octaprenyl-3-methyl-6-methoxy- 1,4-benzoquinol + S-Adenosyl-L-homocysteine + H+  (cytosol)

13. 2-Octaprenyl-3-methyl-6-methoxy-1,4-benzoquinol hydroxylase (anaerobic) (OMMBLHX3), EC 1.14.13.-
   2-Octaprenyl-3-methyl-6-methoxy- 1,4-benzoquinol + 2 ATP + 3 H2O + NAD+ → 2-Octaprenyl-3-methyl-5-hydroxy-6-methoxy-1,4-benzoquinol + 2 ADP + 3 H+ + NADH + 2 phosphate  (cytosol)

14. 3-Dimethylubiquinonol 3-methyltransferase (DMQMT), EC 2.1.1.64
   2-Octaprenyl-3-methyl-5-hydroxy-6-methoxy-1,4-benzoquinol + S-Adenosyl-L-methionine → S-Adenosyl-L-homocysteine + H+ + Ubiquinol-8  (cytosol)

15. 2-Octaprenylphenol hydroxylase (anaerobic) (OPHHX3)
   2-Octaprenylphenol + 2 ATP + 3 H2O + NAD+ → 2-Octaprenyl-6-hydroxyphenol + 2 ADP + 3 H+ + NADH + 2 phosphate  (cytosol)

16. isochorismate synthase (ICHORS), EC 5.4.99.6
   chorismate ⇌ Isochorismate  (cytosol)
   Genes: 675820.3.3158.peg

17. 2-succinyl-5-enolpyruvyl-6-hydroxy-3-cyclohexene-1-carboxylic-acid synthase (SEPHCHS), EC 2.2.1.9
   2-Oxoglutarate + H+ + Isochorismate → 2-Succinyl-5-enolpyruvyl-6-hydroxy-3-cyclohexene-1-carboxylate + CO2  (cytosol)
   Genes: 675820.3.3157.peg

18. 2-succinyl-6-hydroxy-2,4-cyclohexadiene-1-carboxylate synthase (SHCHCS3), EC 4.2.99.20
   2-Succinyl-5-enolpyruvyl-6-hydroxy-3-cyclohexene-1-carboxylate → 2-Succinyl-6-hydroxy-2,4-cyclohexadiene-1-carboxylate + Pyruvate  (cytosol)
   Genes: 675820.3.3156.peg

19. O-succinylbenzoate-CoA synthase (SUCBZS), EC 4.2.1.-
   2-Succinyl-6-hydroxy-2,4-cyclohexadiene-1-carboxylate → H2O + o-Succinylbenzoate  (cytosol)
   Genes: 675820.3.3154.peg

20. o-succinylbenzoate-CoA ligase (SUCBZL), EC 6.2.1.26
   ATP + CoA + o-Succinylbenzoate → AMP + Diphosphate + O-Succinylbenzoyl-CoA  (cytosol)
   Genes: 675820.3.3153.peg

21. 1,4-dihydroxy-2-naphthoyl-CoA synthase (DHNAS)
   H+ + O-Succinylbenzoyl-CoA → 1,4-Dihydroxy-2-naphthoyl-CoA + H2O  (cytosol)
   Genes: VMA_RS16175

22. 1,4-dihydroxy-2-naphthoyl-CoA hydrolase (NCOAH)
   1,4-Dihydroxy-2-naphthoyl-CoA + H2O → CoA + 1,4-Dihydroxy-2-naphthoate + H+  (cytosol)
   Genes: 675820.3.806.peg

23. 1,4-dihydroxy-2-naphthoate octaprenyltransferase (DHNAOT)
   1,4-Dihydroxy-2-naphthoate + all-trans-Octaprenyl diphosphate → 2-Demethylmenaquinone 8 + CO2 + H+ + Diphosphate  (cytosol)
   Genes: 675820.3.3835.peg

24. naphthoate synthase (NPHS), EC 4.1.3.36
   O-Succinylbenzoyl-CoA → CoA + 1,4-Dihydroxy-2-naphthoate  (cytosol)
   Genes: 675820.3.3155.peg